One subsystem of ecModel_batch (SysBioChalmers/EnzymeConstrained_humanModels), a genome-scale metabolic model of Homo sapiens: 70 reactions and 33 genes.

- 2-oxobutyrate [mitochondria] + CoA [mitochondria] + NAD+ [mitochondria] + 4.8393e-07 prot_P09622 [extracellular] + 4.8393e-07 prot_P11182 [extracellular] + 4.8393e-07 prot_P12694 [extracellular] + 4.8393e-07 prot_P21953 [extracellular] → CO2 [mitochondria] + NADH [mitochondria] + propanoyl-CoA [mitochondria]. (No1), encoded by BCKDHB and DLD and DBT and BCKDHA.
- FAD + propanoyl-CoA → pmet_HMR_3212 in the mitochondria. (arm), encoded by ACAD10 or ACADM or ACADS or ACAD8 or ACAD9 or ACADSB or ACAD11.
- pmet_HMR_3212 [mitochondria] + 2.8637e-08 prot_Q6JQN1 [extracellular] → acrylyl-CoA [mitochondria] + FADH2 [mitochondria]. (No1), encoded by ACAD10.
- acrylyl-CoA + FADH2 → pmet_HMR_3212_REV in the mitochondria. (reversible) (arm), encoded by ACAD10 or ACADM or ACADS or ACAD8 or ACAD9 or ACADSB or ACAD11.
- 2.8637e-08 prot_Q6JQN1 [extracellular] + pmet_HMR_3212_REV [mitochondria] → FAD [mitochondria] + propanoyl-CoA [mitochondria]. (reversible) (No1), encoded by ACAD10.
- AMP [mitochondria] + PPi [mitochondria] + propanoyl-CoA [mitochondria] + 2.9551e-08 prot_Q9NR19 [extracellular] → ATP [mitochondria] + CoA [mitochondria] + propanoate [mitochondria]. (No1), encoded by ACSS2.
- ATP [mitochondria] + H+ [mitochondria] + propanoate [mitochondria] + 2.7612e-06 prot_Q9NR19 [extracellular] → PPi [mitochondria] + propinol adenylate [mitochondria]. (No1), encoded by ACSS2.
- PPi [mitochondria] + propinol adenylate [mitochondria] + 2.9551e-08 prot_Q9NR19 [extracellular] → ATP [mitochondria] + H+ [mitochondria] + propanoate [mitochondria]. (reversible) (No1), encoded by ACSS2.
- ATP [mitochondria] + CoA [mitochondria] + propanoate [mitochondria] + 1.917e-06 prot_Q9NR19 [extracellular] → AMP [mitochondria] + PPi [mitochondria] + propanoyl-CoA [mitochondria]. (reversible) (No1), encoded by ACSS2.
- 2 propanoyl-CoA [mitochondria] + 3.0864e-07 prot_P24752 [extracellular] → CoA [mitochondria] + 2-Methyl-3-Oxo-Valeryl Coenzyme A [mitochondria]. Formation of 2-Methyl-3-Oxo-Valeryl Coa (No1), encoded by ACAT1.
- CoA [mitochondria] + 2-Methyl-3-Oxo-Valeryl Coenzyme A [mitochondria] + 9.4162e-06 prot_P24752 [extracellular] → 2 propanoyl-CoA [mitochondria]. Formation of 2-Methyl-3-Oxo-Valeryl Coa (reversible) (No1), encoded by ACAT1.
- 1.4468e-05 prot_P11310 [extracellular] + pmet_HMR_3212_REV [mitochondria] → FAD [mitochondria] + propanoyl-CoA [mitochondria]. (reversible) (No2), encoded by ACADM.
- 6.825e-06 prot_P16219 [extracellular] + pmet_HMR_3212_REV [mitochondria] → FAD [mitochondria] + propanoyl-CoA [mitochondria]. (reversible) (No3), encoded by ACADS.
- 2.8637e-08 prot_Q9UKU7 [extracellular] + pmet_HMR_3212_REV [mitochondria] → FAD [mitochondria] + propanoyl-CoA [mitochondria]. (reversible) (No4), encoded by ACAD8.
- 2.8637e-08 prot_Q9H845 [extracellular] + pmet_HMR_3212_REV [mitochondria] → FAD [mitochondria] + propanoyl-CoA [mitochondria]. (reversible) (No5), encoded by ACAD9.
- 6.825e-06 prot_P45954 [extracellular] + pmet_HMR_3212_REV [mitochondria] → FAD [mitochondria] + propanoyl-CoA [mitochondria]. (reversible) (No6), encoded by ACADSB.
- 2.8637e-08 prot_Q709F0 [extracellular] + pmet_HMR_3212_REV [mitochondria] → FAD [mitochondria] + propanoyl-CoA [mitochondria]. (reversible) (No7), encoded by ACAD11.
- pmet_HMR_3212 [mitochondria] + 1.4468e-05 prot_P11310 [extracellular] → acrylyl-CoA [mitochondria] + FADH2 [mitochondria]. (No2), encoded by ACADM.
- pmet_HMR_3212 [mitochondria] + 6.825e-06 prot_P16219 [extracellular] → acrylyl-CoA [mitochondria] + FADH2 [mitochondria]. (No3), encoded by ACADS.
- pmet_HMR_3212 [mitochondria] + 2.8637e-08 prot_Q9UKU7 [extracellular] → acrylyl-CoA [mitochondria] + FADH2 [mitochondria]. (No4), encoded by ACAD8.
- pmet_HMR_3212 [mitochondria] + 2.8637e-08 prot_Q9H845 [extracellular] → acrylyl-CoA [mitochondria] + FADH2 [mitochondria]. (No5), encoded by ACAD9.
- pmet_HMR_3212 [mitochondria] + 6.825e-06 prot_P45954 [extracellular] → acrylyl-CoA [mitochondria] + FADH2 [mitochondria]. (No6), encoded by ACADSB.
- pmet_HMR_3212 [mitochondria] + 2.8637e-08 prot_Q709F0 [extracellular] → acrylyl-CoA [mitochondria] + FADH2 [mitochondria]. (No7), encoded by ACAD11.
- H+ [cytosol] + malonyl-CoA [cytosol] + 2.0576e-06 prot_O95822 [extracellular] → acetyl-CoA [cytosol] + CO2 [cytosol]. (No1), encoded by MLYCD.
- H+ [mitochondria] + malonyl-CoA [mitochondria] + 2.0576e-06 prot_O95822 [extracellular] → acetyl-CoA [mitochondria] + CO2 [mitochondria]. (No1), encoded by MLYCD.
- H+ [peroxisome] + malonyl-CoA [peroxisome] + 2.0576e-06 prot_O95822 [extracellular] → acetyl-CoA [peroxisome] + CO2 [peroxisome]. (No1), encoded by MLYCD.
- AMP [cytosol] + PPi [cytosol] + propanoyl-CoA [cytosol] + 2.9551e-08 prot_Q9NR19 [extracellular] → ATP [cytosol] + CoA [cytosol] + propanoate [cytosol]. (No1), encoded by ACSS2.
- ATP [cytosol] + H+ [cytosol] + propanoate [cytosol] + 2.7612e-06 prot_Q9NR19 [extracellular] → PPi [cytosol] + propinol adenylate [cytosol]. (No1), encoded by ACSS2.
- CoA [cytosol] + propinol adenylate [cytosol] + 1.917e-06 prot_Q9NR19 [extracellular] → AMP [cytosol] + H+ [cytosol] + propanoyl-CoA [cytosol]. (reversible) (No1), encoded by ACSS2.
- AMP [cytosol] + H+ [cytosol] + propanoyl-CoA [cytosol] + 2.9551e-08 prot_Q9NR19 [extracellular] → CoA [cytosol] + propinol adenylate [cytosol]. (No1), encoded by ACSS2.
- PPi [cytosol] + propinol adenylate [cytosol] + 2.9551e-08 prot_Q9NR19 [extracellular] → ATP [cytosol] + H+ [cytosol] + propanoate [cytosol]. (reversible) (No1), encoded by ACSS2.
- ATP [cytosol] + CoA [cytosol] + propanoate [cytosol] + 1.917e-06 prot_Q9NR19 [extracellular] → ADP [cytosol] + Pi [cytosol] + propanoyl-CoA [cytosol]. Acetate Coenzyme A Ligase (ADP-Forming) (No1), encoded by ACSS2.
- ATP [cytosol] + CoA [cytosol] + propanoate [cytosol] + 1.917e-06 prot_Q9NR19 [extracellular] → AMP [cytosol] + PPi [cytosol] + propanoyl-CoA [cytosol]. (reversible) (No1), encoded by ACSS2.
- 3-oxopropanoate [mitochondria] + CoA [mitochondria] + NAD+ [mitochondria] + 2.2046e-05 prot_Q02252 [extracellular] → acetyl-CoA [mitochondria] + CO2 [mitochondria] + NADH [mitochondria]. (No1), encoded by ALDH6A1.
- hydracrylate [mitochondria] + NAD+ [mitochondria] + 7.8006e-07 prot_Q15392 [extracellular] → 3-oxopropanoate [mitochondria] + H+ [mitochondria] + NADH [mitochondria]. (No1), encoded by DHCR24.
- 3-hydroxypropionyl-CoA [mitochondria] + H2O [mitochondria] + 9.838e-07 prot_Q6NVY1 [extracellular] → CoA [mitochondria] + H+ [mitochondria] + hydracrylate [mitochondria]. (No1), encoded by HIBCH.
- 3-hydroxypropionyl-CoA + NADP+ → pmet_HMR_9804 in the mitochondria. (arm), encoded by HSD3B7 or DHRS2 or HTATIP2 or RDH10 or CBR4 or CTBP1 or RDH13 or BDH2 or HSD11B1L or WWOX or AKR1C1 or ADH5 or AKR1B10 or HSD17B11 or HSD17B8 or RDH14.
- pmet_HMR_9804 [mitochondria] + 0.0015753 prot_Q9H2F3 [extracellular] → H+ [mitochondria] + NADPH [mitochondria] + 3-oxopropionyl-CoA [mitochondria]. (No1), encoded by HSD3B7.
- H+ + NADPH + 3-oxopropionyl-CoA → pmet_HMR_9804_REV in the mitochondria. (reversible) (arm), encoded by HSD3B7 or DHRS2 or HTATIP2 or RDH10 or CBR4 or CTBP1 or RDH13 or BDH2 or HSD11B1L or WWOX or AKR1C1 or ADH5 or AKR1B10 or HSD17B11 or HSD17B8 or RDH14.
- 0.0015753 prot_Q9H2F3 [extracellular] + pmet_HMR_9804_REV [mitochondria] → 3-hydroxypropionyl-CoA [mitochondria] + NADP+ [mitochondria]. (reversible) (No1), encoded by HSD3B7.
- 1.5518e-06 prot_Q13268 [extracellular] + pmet_HMR_9804_REV [mitochondria] → 3-hydroxypropionyl-CoA [mitochondria] + NADP+ [mitochondria]. (reversible) (No2), encoded by DHRS2.
- 1.5518e-06 prot_Q9BUP3 [extracellular] + pmet_HMR_9804_REV [mitochondria] → 3-hydroxypropionyl-CoA [mitochondria] + NADP+ [mitochondria]. (reversible) (No3), encoded by HTATIP2.
- 0.50505 prot_Q8IZV5 [extracellular] + pmet_HMR_9804_REV [mitochondria] → 3-hydroxypropionyl-CoA [mitochondria] + NADP+ [mitochondria]. (reversible) (No4), encoded by RDH10.
- 1.5518e-06 prot_Q8N4T8 [extracellular] + pmet_HMR_9804_REV [mitochondria] → 3-hydroxypropionyl-CoA [mitochondria] + NADP+ [mitochondria]. (reversible) (No5), encoded by CBR4.
- 1.5518e-06 prot_Q13363 [extracellular] + pmet_HMR_9804_REV [mitochondria] → 3-hydroxypropionyl-CoA [mitochondria] + NADP+ [mitochondria]. (reversible) (No6), encoded by CTBP1.
- 1.5518e-06 prot_Q8NBN7 [extracellular] + pmet_HMR_9804_REV [mitochondria] → 3-hydroxypropionyl-CoA [mitochondria] + NADP+ [mitochondria]. (reversible) (No7), encoded by RDH13.
- 0.00054825 prot_Q9BUT1 [extracellular] + pmet_HMR_9804_REV [mitochondria] → 3-hydroxypropionyl-CoA [mitochondria] + NADP+ [mitochondria]. (reversible) (No8), encoded by BDH2.
- 1.5518e-06 prot_Q7Z5J1 [extracellular] + pmet_HMR_9804_REV [mitochondria] → 3-hydroxypropionyl-CoA [mitochondria] + NADP+ [mitochondria]. (reversible) (No9), encoded by HSD11B1L.
- 1.5518e-06 prot_Q9NZC7 [extracellular] + pmet_HMR_9804_REV [mitochondria] → 3-hydroxypropionyl-CoA [mitochondria] + NADP+ [mitochondria]. (reversible) (No10), encoded by WWOX.
- 0.00019425 prot_Q04828 [extracellular] + pmet_HMR_9804_REV [mitochondria] → 3-hydroxypropionyl-CoA [mitochondria] + NADP+ [mitochondria]. (reversible) (No11), encoded by AKR1C1.
- 5.7774e-08 prot_P11766 [extracellular] + pmet_HMR_9804_REV [mitochondria] → 3-hydroxypropionyl-CoA [mitochondria] + NADP+ [mitochondria]. (reversible) (No12), encoded by ADH5.
- 1.5518e-06 prot_O60218 [extracellular] + pmet_HMR_9804_REV [mitochondria] → 3-hydroxypropionyl-CoA [mitochondria] + NADP+ [mitochondria]. (reversible) (No13), encoded by AKR1B10.
- 4.7893e-05 prot_Q8NBQ5 [extracellular] + pmet_HMR_9804_REV [mitochondria] → 3-hydroxypropionyl-CoA [mitochondria] + NADP+ [mitochondria]. (reversible) (No14), encoded by HSD17B11.
- 4.7893e-05 prot_Q92506 [extracellular] + pmet_HMR_9804_REV [mitochondria] → 3-hydroxypropionyl-CoA [mitochondria] + NADP+ [mitochondria]. (reversible) (No15), encoded by HSD17B8.
- 1.5518e-06 prot_Q9HBH5 [extracellular] + pmet_HMR_9804_REV [mitochondria] → 3-hydroxypropionyl-CoA [mitochondria] + NADP+ [mitochondria]. (reversible) (No16), encoded by RDH14.
- pmet_HMR_9804 [mitochondria] + 1.1067e-06 prot_Q13268 [extracellular] → H+ [mitochondria] + NADPH [mitochondria] + 3-oxopropionyl-CoA [mitochondria]. (No2), encoded by DHRS2.
- pmet_HMR_9804 [mitochondria] + 1.1067e-06 prot_Q9BUP3 [extracellular] → H+ [mitochondria] + NADPH [mitochondria] + 3-oxopropionyl-CoA [mitochondria]. (No3), encoded by HTATIP2.
- pmet_HMR_9804 [mitochondria] + 0.15432 prot_Q8IZV5 [extracellular] → H+ [mitochondria] + NADPH [mitochondria] + 3-oxopropionyl-CoA [mitochondria]. (No4), encoded by RDH10.
- pmet_HMR_9804 [mitochondria] + 1.1067e-06 prot_Q8N4T8 [extracellular] → H+ [mitochondria] + NADPH [mitochondria] + 3-oxopropionyl-CoA [mitochondria]. (No5), encoded by CBR4.
- pmet_HMR_9804 [mitochondria] + 1.1067e-06 prot_Q13363 [extracellular] → H+ [mitochondria] + NADPH [mitochondria] + 3-oxopropionyl-CoA [mitochondria]. (No6), encoded by CTBP1.
- pmet_HMR_9804 [mitochondria] + 1.1067e-06 prot_Q8NBN7 [extracellular] → H+ [mitochondria] + NADPH [mitochondria] + 3-oxopropionyl-CoA [mitochondria]. (No7), encoded by RDH13.
- pmet_HMR_9804 [mitochondria] + 0.00054825 prot_Q9BUT1 [extracellular] → H+ [mitochondria] + NADPH [mitochondria] + 3-oxopropionyl-CoA [mitochondria]. (No8), encoded by BDH2.
- pmet_HMR_9804 [mitochondria] + 1.1067e-06 prot_Q7Z5J1 [extracellular] → H+ [mitochondria] + NADPH [mitochondria] + 3-oxopropionyl-CoA [mitochondria]. (No9), encoded by HSD11B1L.
- pmet_HMR_9804 [mitochondria] + 1.1067e-06 prot_Q9NZC7 [extracellular] → H+ [mitochondria] + NADPH [mitochondria] + 3-oxopropionyl-CoA [mitochondria]. (No10), encoded by WWOX.
- pmet_HMR_9804 [mitochondria] + 0.00018275 prot_Q04828 [extracellular] → H+ [mitochondria] + NADPH [mitochondria] + 3-oxopropionyl-CoA [mitochondria]. (No11), encoded by AKR1C1.
- 9.812e-07 prot_P11766 [extracellular] + pmet_HMR_9804 [mitochondria] → H+ [mitochondria] + NADPH [mitochondria] + 3-oxopropionyl-CoA [mitochondria]. (No12), encoded by ADH5.
- 1.1067e-06 prot_O60218 [extracellular] + pmet_HMR_9804 [mitochondria] → H+ [mitochondria] + NADPH [mitochondria] + 3-oxopropionyl-CoA [mitochondria]. (No13), encoded by AKR1B10.
- pmet_HMR_9804 [mitochondria] + 4.7893e-05 prot_Q8NBQ5 [extracellular] → H+ [mitochondria] + NADPH [mitochondria] + 3-oxopropionyl-CoA [mitochondria]. (No14), encoded by HSD17B11.
- pmet_HMR_9804 [mitochondria] + 4.7893e-05 prot_Q92506 [extracellular] → H+ [mitochondria] + NADPH [mitochondria] + 3-oxopropionyl-CoA [mitochondria]. (No15), encoded by HSD17B8.
- pmet_HMR_9804 [mitochondria] + 1.1067e-06 prot_Q9HBH5 [extracellular] → H+ [mitochondria] + NADPH [mitochondria] + 3-oxopropionyl-CoA [mitochondria]. (No16), encoded by RDH14.

Subsystem: Propanoate metabolism